Pathway: Monobactam biosynthesis - Serratia sp. HRI
KEGG pathway serh00261
Organism: Serratia sp. HRI (Prokaryotes > Bacteria > Enterobacteria > Serratia)
Derived from the reference map by orthology, which does not show that the pathway is active here.
Only part of this genome's gene assignments is listed here.
Class: Metabolism > Biosynthesis of other secondary metabolites

Monobactams are beta-lactam antibiotics containing a monocyclic beta-lactam nucleus, which is structurally different from penicillin and cephalosporin core structures with another fused ring. This diagram shows biosynthesis of nocardicin A, a naturally occurring monobactam, via the pentapeptide formed by condensation of L-4-hydroxyphenylglycine (L-pHPG), L-arginine and L-serine. Other naturally occurring monobactams are also shown but the biosynthetic pathway is not yet fully characterized. Sulfazecin and other 3-aminomonobactamic acid derivatives are derived from serine or threonine, and tabtoxinine-beta-lactam is a phytotoxin. Aztreonam, a synthetic monobactam originally isolated as SQ 26,180 from Chromobacterium violaceum, is the first clinically used monobactam.

## Reactions
L-Aspartate => 4-Phospho-L-aspartate. ATP + L-Aspartate <=> ADP + 4-Phospho-L-aspartate (R00480, EC 2.7.2.4). Catalysed by aspartate kinase: lysC (GF111_15095); bifunctional aspartokinase / homoserine dehydrogenase 1: thrA (GF111_09640); bifunctional aspartokinase / homoserine dehydrogenase 2: GF111_13585.
Sulfate => Adenylyl sulfate. ATP + Sulfate <=> Diphosphate + Adenylyl sulfate (R00529, EC 2.7.7.4). Catalysed by sulfate adenylyltransferase subunit 1: cysN (GF111_08980); sulfate adenylyltransferase subunit 2: cysD (GF111_08985).
Pyruvate + L-Aspartate 4-semialdehyde => (2S,4S)-4-Hydroxy-2,3,4,5-tetrahydrodipicolinate. L-Aspartate 4-semialdehyde + Pyruvate <=> (2S,4S)-4-Hydroxy-2,3,4,5-tetrahydrodipicolinate + H2O (R10147, EC 4.3.3.7). Catalysed by 4-hydroxy-tetrahydrodipicolinate synthase: dapA (GF111_01140), dapA (GF111_19535).
(2S,4S)-4-Hydroxy-2,3,4,5-tetrahydrodipicolinate => 2,3,4,5-Tetrahydrodipicolinate. 2,3,4,5-Tetrahydrodipicolinate + NAD+ + H2O <=> (2S,4S)-4-Hydroxy-2,3,4,5-tetrahydrodipicolinate + NADH + H+ (R04198, EC 1.17.1.8). Catalysed by 4-hydroxy-tetrahydrodipicolinate reductase: dapB (GF111_09515).
(2S,4S)-4-Hydroxy-2,3,4,5-tetrahydrodipicolinate => 2,3,4,5-Tetrahydrodipicolinate. 2,3,4,5-Tetrahydrodipicolinate + NADP+ + H2O <=> (2S,4S)-4-Hydroxy-2,3,4,5-tetrahydrodipicolinate + NADPH + H+ (R04199, EC 1.17.1.8). Catalysed by 4-hydroxy-tetrahydrodipicolinate reductase: dapB.

## Other genes on the map
asd (GF111_14205): (GenBank) aspartate-semialdehyde dehydrogenase [K00133; EC 1.2.1.11]
